4-hydroxybenzoate biosynthesis III (plants) in an organism or community that the file does not name
Subsystem of L_lactis_310 (DriesClose/Validation-PaRMMoSaHN), a genome-scale metabolic model of an organism or community that the file does not name. It holds 21 reactions and 3 genes.

1. Succinyl-CoA:acetyl-CoA C-acyltransferase, EC 2.3.1.9, 2.3.1.16
   CoA + 3-Oxoadipyl-CoA -> Acetyl-CoA + Succinyl-CoA  (cytosol)
   Genes: MAHDIM_08525 or MAHDIM_10125

2. acetyl-CoA:propanoyl-CoA 2-C-acetyltransferase, EC 2.3.1.9, 2.3.1.16
   Acetyl-CoA + Propionyl-CoA <-> CoA + 2-Methylacetoacetyl-CoA  (cytosol)
   Genes: MAHDIM_08525 or MAHDIM_10125

3. butanoyl-CoA:acetyl-CoA C-butanoyltransferase, EC 2.3.1.9, 2.3.1.16
   Acetyl-CoA + Butyryl-CoA <-> CoA + 3-Oxohexanoyl-CoA  (cytosol)
   Genes: MAHDIM_08525 or MAHDIM_10125

4. Octanoyl-CoA:acetyl-CoA C-acyltransferase, EC 2.3.1.9, 2.3.1.16
   Acetyl-CoA + Octanoyl-CoA <-> CoA + 3-Oxodecanoyl-CoA  (cytosol)
   Genes: MAHDIM_08525 or MAHDIM_10125

5. myristoyl-CoA:acetylCoA C-myristoyltransferase, EC 2.3.1.9, 2.3.1.16
   Acetyl-CoA + Myristoyl-CoA <-> CoA + 3-Oxopalmitoyl-CoA  (cytosol)
   Genes: MAHDIM_08525 or MAHDIM_10125

6. Decanoyl-CoA:acetyl-CoA C-acyltransferase, EC 2.3.1.9, 2.3.1.16
   Acetyl-CoA + Decanoyl-CoA <-> CoA + 3-Oxododecanoyl-CoA  (cytosol)
   Genes: MAHDIM_08525 or MAHDIM_10125

7. Hexanoyl-CoA:acetyl-CoA C-acyltransferase, EC 2.3.1.9, 2.3.1.16
   Acetyl-CoA + Hexanoyl-CoA <-> CoA + 3-Oxooctanoyl-CoA  (cytosol)
   Genes: MAHDIM_08525 or MAHDIM_10125

8. rxn03796, EC 2.3.1.9, 2.3.1.16
   CoA + Benzoyl acetyl-CoA <-> H+ + Acetyl-CoA + Benzoyl-CoA  (cytosol)
   Genes: MAHDIM_08525 or MAHDIM_10125

9. Acyl-CoA:acetyl-CoA C-acyltransferase, EC 2.3.1.9, 2.3.1.16
   Acetyl-CoA + Acyl-CoA <-> CoA + 3-Oxoacyl-CoA  (cytosol)
   Genes: MAHDIM_08525 or MAHDIM_10125

10. Lauroyl-CoA:acetyl-CoA C-acyltransferase, EC 2.3.1.9, 2.3.1.16
   Acetyl-CoA + Lauroyl-CoA <-> CoA + 3-Oxotetradecanoyl-CoA  (cytosol)
   Genes: MAHDIM_08525 or MAHDIM_10125

11. rxn07681, EC 2.3.1.9, 2.3.1.16
   Acetyl-CoA + OPC6-CoA <-> CoA + 3-Oxo-OPC8-CoA  (cytosol)
   Genes: MAHDIM_08525 or MAHDIM_10125

12. rxn07685, EC 2.3.1.9, 2.3.1.16
   Acetyl-CoA + OPC4-CoA <-> CoA + 3-Oxo-OPC6-CoA  (cytosol)
   Genes: MAHDIM_08525 or MAHDIM_10125

13. rxn07689, EC 2.3.1.9, 2.3.1.16
   Acetyl-CoA + (+)-7-Isojasmonic acid CoA <-> CoA + 3-Oxo-OPC4-CoA  (cytosol)
   Genes: MAHDIM_08525 or MAHDIM_10125

14. rxn07727, EC 2.3.1.9, 2.3.1.16
   Acetyl-CoA + (4Z,7Z,10Z,13Z,16Z,19Z)-Docosahexaenoyl-CoA <-> CoA + (6Z,9Z,12Z,15Z,18Z,21Z)-3-Oxotetracosahexa-6,9,12,15,18,21-enoyl-CoA  (cytosol)
   Genes: MAHDIM_08525 or MAHDIM_10125

15. rxn07743, EC 2.3.1.9, 2.3.1.16
   Acetyl-CoA + (4Z,7Z,10Z,13Z,16Z)-Docosapentaenoyl-CoA <-> CoA + (6Z,9Z,12Z,15Z,18Z)-3-Oxotetracosapenta-6,9,12,15,18-enoyl-CoA  (cytosol)
   Genes: MAHDIM_08525 or MAHDIM_10125

16. 7-methyl-3-oxo-6-octenoyl-CoA:acetyl-CoA C-acyltransferase, EC 2.3.1.9, 2.3.1.16
   CoA + 7-Methyl-3-oxo-6-octenoyl-CoA <-> Acetyl-CoA + 5-Methylhex-4-enoyl-CoA  (cytosol)
   Genes: MAHDIM_08525 or MAHDIM_10125

17. 3-methylcrotonyl-CoA:acetyl-CoA C-acyltransferase, EC 2.3.1.9, 2.3.1.16
   CoA + 5-Methyl-3-oxo-4-hexenoyl-CoA <-> H+ + Acetyl-CoA + Dimethylacryloyl-CoA  (cytosol)
   Genes: MAHDIM_08525 or MAHDIM_10125

18. Ferulate:CoA ligase (AMP-forming), EC 6.2.1.34
   ATP + CoA + Ferulate -> PPi + H+ + AMP + Feruloyl-CoA  (cytosol)

19. acetyl-CoA C-acyltransferase, putative / 3-ketoacyl-CoA thiolase, putative, EC 2.3.1.9, 2.3.1.16
   CoA + 3alpha,7alpha-Dihydroxy-5beta-24-oxocholestanoyl-CoA -> Propionyl-CoA + Chenodeoxyglycocholoyl-CoA  (cytosol)
   Genes: MAHDIM_08525 or MAHDIM_10125

20. 3-ketoacyl-CoA thiolase, EC 2.3.1.9, 2.3.1.16
   CoA + 3-Oxostearoyl-CoA -> H+ + Acetyl-CoA + Palmitoyl-CoA  (cytosol)
   Genes: MAHDIM_08525 or MAHDIM_10125

21. 3-Hydroxy-2-methylpropanoate:NAD+ oxidoreductase, EC 1.1.1.31
   NAD + (2R)-3-hydroxy-2-methylpropanoate <-> H+ + NADH + (2S)-2-methyl-3-oxopropanoate  (cytosol)
   Genes: MAHDIM_12565